Nitrogen metabolism in an organism or community that the file does not name
Subsystem of 161 (emmaatlls/git_repository_emma), a genome-scale metabolic model of an organism or community that the file does not name. It holds 13 reactions and 12 genes.
The model file names no subsystems; reactions are grouped by the subsystem or pathway that their identifiers have in BiGG, VMH, KEGG or MetaCyc, so a group may be only a fragment of its pathway.

- Allantoin + H2O → Allantoate + H+ in the cytosol. Allantoinase (EC 3.5.2.5), encoded by JKJGDJ_03878 or JKJGDJ_04577 or JKJGDJ_05460.
- N-Carbamoylputrescine + 2 H2O + H+ → Bicarbonate + Ammonium + Putrescine in the cytosol. N-carbamoylputrescine amidohydrolase, encoded by JKJGDJ_01447.
- Cyanate + 3 H+ + Bicarbonate → 2 CO2 + Ammonium in the cytosol. Cyanate aminohydrolase (EC 4.2.1.104), encoded by JKJGDJ_05396.
- L-Glutamate + H2O + NAD+ ⇌ 2-Oxoglutarate + 2 H+ + NADH + Ammonia in the cytosol. Glutamate dehydrogenase (NAD) (EC 1.4.1.2, 1.4.1.3, 1.4.1.4), encoded by JKJGDJ_03324.
- CO2 + H2O ⇌ Carbonic acid in the cytosol. Carboxylic acid dissociation, encoded by JKJGDJ_00185 or JKJGDJ_02135 or JKJGDJ_04065.
- NADH + 2 Nitric oxide + 2 O2 → H+ + NAD+ + 2 Nitrate in the cytosol. Nitric oxide dioxygenase (EC 1.14.12.17), encoded by JKJGDJ_00415.
- 2 Reduced ferredoxin + 2 H+ + Nitrate → 2 Oxidized ferredoxin + H2O + Nitrite in the cytosol. Ferredoxin-nitrate reductase (EC 1.7.7.2), encoded by JKJGDJ_02653.
- 5 H+ + 3 NADPH + Nitrite → 2 H2O + 3 NADP+ + Ammonium in the cytosol. Nitrite Reductase (NADPH) (EC 1.7.1.4), encoded by JKJGDJ_02654.
- 4 H+ + 3 NADH + Nitrite → H2O + 3 NAD+ + Ammonium hydroxide in the cytosol. Nitrite reductase (NADH), encoded by JKJGDJ_02654.
- 4 H+ + 3 NADPH + Nitrite → H2O + 3 NADP+ + Ammonium hydroxide in the cytosol. Nitrite reductase (NADPH) (EC 1.7.1.4), encoded by JKJGDJ_02654.
- H+ + NADH + Nitrate → H2O + NAD+ + Nitrite in the cytosol. Nitrate reductase (NADH) (EC 1.7.1.1, 1.7.1.2), encoded by JKJGDJ_02653.
- NADPH + 2 Nitric oxide + 2 O2 → H+ + NADP+ + 2 Nitrate in the cytosol. Nitric oxide dioxygenase (EC 1.14.12.17), encoded by JKJGDJ_00415.
- H2O + 2 H+ + (-)-Ureidoglycolate → CO2 + Glyoxylate + 2 Ammonium in the cytosol. Ureidoglycolate hydrolase (EC 3.5.1.116, 3.5.3.19), no gene assigned.